One subsystem of SRR9275506.asm1 (Gibbons-Lab/2021_microbiome_course_data), a genome-scale metabolic model of an organism or community that the file does not name: 4 reactions and 3 genes.
The model file names no subsystems; reactions are grouped by the subsystem or pathway that their identifiers have in BiGG, VMH, KEGG or MetaCyc, so a group may be only a fragment of its pathway.

- H2O + Thiamin monophosphate => Phosphate + Thiamin in the cytosol. Thiamin phosphatase (EC 3.1.3.2), no gene assigned.
- ATP + Thiamin => AMP + H+ + Thiamine diphosphate in the cytosol. Thiamine diphosphokinase (EC 2.7.6.2), encoded by k141_35_130.
- H2O + Thiamin => 4-Amino-5-hydroxymethyl-2-methylpyrimidine + 4-Methyl-5-(2-hydroxyethyl)-thiazole + H+ in the cytosol. Thiaminase (EC 3.5.99.2), encoded by k141_28_236.
- L-Cysteine + 1-deoxy-D-xylulose + Oxidized ferredoxin + L-Tyrosine => 4-Hydroxy-benzyl alcohol + 4-Methyl-5-(2-hydroxyethyl)-thiazole + CO2 + Reduced ferredoxin + H2O + 2 H+ + Ammonium + Pyruvate in the cytosol. Thiazole synthesis from xylulose, encoded by k141_58_123.

Genes: k141_58_123, k141_35_130, k141_28_236

Subsystem: Thiamine metabolism